One subsystem of AGORA2 Eubacterium rectale DSM 17629, a genome-scale metabolic model of Eubacterium rectale DSM 17629, version 2.01: 182 reactions and 18 genes (part 2 of 2).

reaction | equation | compartment | EC | gene rule | PMID
anteisoheptadecanoyl-phosphatidylserine decarboxylase | proton + Phosphatidylserine (14-methyl-hexadecanoyl, anteiso-C17) → Carbon dioxide + Phosphatidylethanolamine (14-methyl-hexadecanoyl, anteiso-C17) | cytosol | 4.1.1.65 | EUR_25780 | -
anteisoheptadecanoyl-phosphatidic acid phosphatase | Water + 1,2-dianteisoheptadecanoyl-sn-glycerol 3-phosphate (14-methyl-hexadecanoyl, anteiso-C17) → 1,2-Dianteisoheptadecanoyl-sn-glycerol + hydrogenphosphate | cytosol | 3.1.3.4 | - | -
anteisoheptadecanoyl-UDP-glucosyltransferase (monoglucosyl) | 1,2-Dianteisoheptadecanoyl-sn-glycerol + UDPglucose ⇌ proton + Monoglucosyl-1,2 dianteisoheptadecanoylglycerol + UDP | cytosol | - | - | -
anteisoheptadecanoyl-UDP-glucosyltransferase (diglucosyl) | Monoglucosyl-1,2 dianteisoheptadecanoylglycerol + UDPglucose ⇌ Diglucosyl-1,2 dianteisoheptadecanoylglycerol + proton + UDP | cytosol | - | - | -
anteisoheptadecanoyl-Diacylglycerol kinase | 1,2-Dianteisoheptadecanoyl-sn-glycerol + ATP → ADP + proton + 1,2-dianteisoheptadecanoyl-sn-glycerol 3-phosphate (14-methyl-hexadecanoyl, anteiso-C17) | cytosol | 2.7.1.107 | EUR_02880 | -
isotetradecanoyl-glycerol-3-phosphate O-acyltransferase | Glycerol 3-phosphate + proton + fa1coa,Iso-C14:0 CoA Isotetradecanoyl-CoA → 1-isotetradecanoyl-sn-glycerol 3-phosphate (12-methyl-tridecanoyl, iso-C14) + Coenzyme A | cytosol | 2.3.1.15 | (EUR_16660 or EUR_18550) and EUR_09630 | -
isotetradecanoyl-1-acylglycerol-3-phosphate O-acyltransferase | 1-isotetradecanoyl-sn-glycerol 3-phosphate (12-methyl-tridecanoyl, iso-C14) + fa1coa,Iso-C14:0 CoA Isotetradecanoyl-CoA → Coenzyme A + proton + 1,2-diisotetradecanoyl-sn-glycerol 3-phosphate (12-methyl-tridecanoyl, iso-C14) | cytosol | 2.3.1.51 | EUR_12780 or EUR_01870 | -
isotetradecanoyl-phosphatidate cytidylyltransferase | CTP + proton + 1,2-diisotetradecanoyl-sn-glycerol 3-phosphate (12-methyl-tridecanoyl, iso-C14) → CDP-1,2-diisotetradecanoylglycerol (12-methyl-tridecanoyl, iso-C14) + Diphosphate | cytosol | 2.7.7.41 | EUR_13520 | -
isotetradecanoyl-CDPdiacylglycerolsn-glycerol-3-phosphate 3-phosphatidyltransferase | CDP-1,2-diisotetradecanoylglycerol (12-methyl-tridecanoyl, iso-C14) + Glycerol 3-phosphate → CMP + proton + Phosphatidylglycerophosphate (12-methyltridecanoyl, iso-C14) | cytosol | 2.7.8.5 | EUR_12510 | -
isotetradecanoyl-Phosphatidylglycerophosphate phosphohydrolase | Water + Phosphatidylglycerophosphate (12-methyltridecanoyl, iso-C14) → Phosphatidylglycerol (12-methyltridecanoyl, iso-C14) + hydrogenphosphate | cytosol | 3.1.3.27 | EUR_27080 | -
isotetradecanoyl-CDPdiacylglycerol-serine O-phosphatidyltransferase | CDP-1,2-diisotetradecanoylglycerol (12-methyl-tridecanoyl, iso-C14) + L-serine → CMP + proton + Phosphatidylserine (12-methyl-tridecanoyl, iso-C14) | cytosol | 2.7.8.8 | EUR_25770 | -
isotetradecanoyl-phosphatidylserine decarboxylase | proton + Phosphatidylserine (12-methyl-tridecanoyl, iso-C14) → Carbon dioxide + Phosphatidylethanolamine (12-methyl-tridecanoyl, iso-C14) | cytosol | 4.1.1.65 | EUR_25780 | -
isopentadecanoyl-glycerol-3-phosphate O-acyltransferase | Glycerol 3-phosphate + proton + fa3coa,Iso-C15:0 CoA Isopentadecanoyl-CoA → 1-isopentadecanoyl-sn-glycerol 3-phosphate (13-methyl-tetradecanoyl, iso-C15) + Coenzyme A | cytosol | 2.3.1.15 | (EUR_16660 or EUR_18550) and EUR_09630 | -
isopentadecanoyl-1-acylglycerol-3-phosphate O-acyltransferase | 1-isopentadecanoyl-sn-glycerol 3-phosphate (13-methyl-tetradecanoyl, iso-C15) + fa3coa,Iso-C15:0 CoA Isopentadecanoyl-CoA → Coenzyme A + proton + 1,2-diisopentadecanoyl-sn-glycerol 3-phosphate (13-methyl-tetradecanoyl, iso-C15) | cytosol | 2.3.1.51 | EUR_01870 or EUR_12780 | -
isopentadecanoyl-phosphatidate cytidylyltransferase | CTP + proton + 1,2-diisopentadecanoyl-sn-glycerol 3-phosphate (13-methyl-tetradecanoyl, iso-C15) → CDP-1,2-diisopentadecanoylglycerol (13-methyl-tetradecanoyl, iso-C15) + Diphosphate | cytosol | 2.7.7.41 | EUR_13520 | -
isopentadecanoyl-CDPdiacylglycerolsn-glycerol-3-phosphate 3-phosphatidyltransferase | CDP-1,2-diisopentadecanoylglycerol (13-methyl-tetradecanoyl, iso-C15) + Glycerol 3-phosphate → CMP + proton + Phosphatidylglycerophosphate (13-methyltetradecanoyl, iso-C15) | cytosol | 2.7.8.5 | EUR_12510 | -
isopentadecanoyl-Phosphatidylglycerophosphate phosphohydrolase | Water + Phosphatidylglycerophosphate (13-methyltetradecanoyl, iso-C15) → Phosphatidylglycerol (13-methyltetradecanoyl, iso-C15) + hydrogenphosphate | cytosol | 3.1.3.27 | EUR_27080 | -
isopentadecanoyl-CDPdiacylglycerol-serine O-phosphatidyltransferase | CDP-1,2-diisopentadecanoylglycerol (13-methyl-tetradecanoyl, iso-C15) + L-serine → CMP + proton + Phosphatidylserine (13-methyl-tetradecanoyl, iso-C15) | cytosol | 2.7.8.8 | EUR_25770 | -
isopentadecanoyl-phosphatidylserine decarboxylase | proton + Phosphatidylserine (13-methyl-tetradecanoyl, iso-C15) → Carbon dioxide + Phosphatidylethanolamine (13-methyl-tetradecanoyl, iso-C15) | cytosol | 4.1.1.65 | EUR_25780 | -
isohexadecanoyl-glycerol-3-phosphate O-acyltransferase | Glycerol 3-phosphate + proton + fa6coa,Iso-C16:0 CoA Isohexadecanoyl-CoA → 1-isohexadecanoyl-sn-glycerol 3-phosphate (14-methyl-pentadecanoyl, iso-C16) + Coenzyme A | cytosol | 2.3.1.15 | EUR_09630 and (EUR_18550 or EUR_16660) | -
isohexadecanoyl-1-acylglycerol-3-phosphate O-acyltransferase | 1-isohexadecanoyl-sn-glycerol 3-phosphate (14-methyl-pentadecanoyl, iso-C16) + fa6coa,Iso-C16:0 CoA Isohexadecanoyl-CoA → Coenzyme A + proton + 1,2-diisohexadecanoyl-sn-glycerol 3-phosphate (14-methyl-pentadecanoyl, iso-C16) | cytosol | 2.3.1.51 | EUR_01870 or EUR_12780 | -
isohexadecanoyl-phosphatidate cytidylyltransferase | CTP + proton + 1,2-diisohexadecanoyl-sn-glycerol 3-phosphate (14-methyl-pentadecanoyl, iso-C16) → CDP-1,2-diisohexadecanoylglycerol (14-methyl-pentadecanoyl, iso-C16) + Diphosphate | cytosol | 2.7.7.41 | EUR_13520 | -
isohexadecanoyl-CDPdiacylglycerolsn-glycerol-3-phosphate 3-phosphatidyltransferase | CDP-1,2-diisohexadecanoylglycerol (14-methyl-pentadecanoyl, iso-C16) + Glycerol 3-phosphate → CMP + proton + Phosphatidylglycerophosphate (14-methylpentadecanoyl, iso-C16) | cytosol | 2.7.8.5 | EUR_12510 | -
isohexadecanoyl-Phosphatidylglycerophosphate phosphohydrolase | Water + Phosphatidylglycerophosphate (14-methylpentadecanoyl, iso-C16) → Phosphatidylglycerol (14-methylpentadecanoyl, iso-C16) + hydrogenphosphate | cytosol | 3.1.3.27 | EUR_27080 | -
isohexadecanoyl-CDPdiacylglycerol-serine O-phosphatidyltransferase | CDP-1,2-diisohexadecanoylglycerol (14-methyl-pentadecanoyl, iso-C16) + L-serine → CMP + proton + Phosphatidylserine (14-methyl-pentadecanoyl, iso-C16) | cytosol | 2.7.8.8 | EUR_25770 | -
isohexadecanoyl-phosphatidylserine decarboxylase | proton + Phosphatidylserine (14-methyl-pentadecanoyl, iso-C16) → Carbon dioxide + Phosphatidylethanolamine (14-methyl-pentadecanoyl, iso-C16) | cytosol | 4.1.1.65 | EUR_25780 | -
isoheptadecanoyl-glycerol-3-phosphate O-acyltransferase | Glycerol 3-phosphate + fa11coa, Iso-C17:0 CoA Isoheptadecanoyl-CoA → 1-isoheptadecanoyl-sn-glycerol 3-phosphate (15-methyl-hexadecanoyl, iso-C17) + Coenzyme A | cytosol | 2.3.1.15 | EUR_09630 and (EUR_16660 or EUR_18550) | -
isoheptadecanoyl-1-acylglycerol-3-phosphate O-acyltransferase | 1-isoheptadecanoyl-sn-glycerol 3-phosphate (15-methyl-hexadecanoyl, iso-C17) + fa11coa, Iso-C17:0 CoA Isoheptadecanoyl-CoA → Coenzyme A + 1,2-diisoheptadecanoyl-sn-glycerol 3-phosphate (15-methyl-hexadecanoyl, iso-C17) | cytosol | 2.3.1.51 | EUR_01870 or EUR_12780 | -
isoheptadecanoyl-phosphatidate cytidylyltransferase | CTP + proton + 1,2-diisoheptadecanoyl-sn-glycerol 3-phosphate (15-methyl-hexadecanoyl, iso-C17) → CDP-1,2-diisoheptadecanoylglycerol (15-methyl-hexadecanoyl, iso-C17) + Diphosphate | cytosol | 2.7.7.41 | EUR_13520 | -
isoheptadecanoyl-CDPdiacylglycerolsn-glycerol-3-phosphate 3-phosphatidyltransferase | CDP-1,2-diisoheptadecanoylglycerol (15-methyl-hexadecanoyl, iso-C17) + Glycerol 3-phosphate → CMP + proton + Phosphatidylglycerophosphate (15-methyl-hexadecanoyl, iso-C17) | cytosol | 2.7.8.5 | EUR_12510 | -
isoheptadecanoyl-Phosphatidylglycerophosphate phosphohydrolase | Water + Phosphatidylglycerophosphate (15-methyl-hexadecanoyl, iso-C17) → Phosphatidylglycerol (15-methyl-hexadecanoyl, iso-C17) + hydrogenphosphate | cytosol | 3.1.3.27 | EUR_27080 | -
isoheptadecanoyl-CDPdiacylglycerol-serine O-phosphatidyltransferase | CDP-1,2-diisoheptadecanoylglycerol (15-methyl-hexadecanoyl, iso-C17) + L-serine → CMP + proton + Phosphatidylserine (15-methyl-hexadecanoyl, iso-C17) | cytosol | 2.7.8.8 | EUR_25770 | -
isoheptadecanoyl-phosphatidylserine decarboxylase | proton + Phosphatidylserine (15-methyl-hexadecanoyl, iso-C17) → Carbon dioxide + Phosphatidylethanolamine (15-methyl-hexadecanoyl, iso-C17) | cytosol | 4.1.1.65 | EUR_25780 | -
isoheptadecanoyl-phosphatidic acid phosphatase | Water + 1,2-diisoheptadecanoyl-sn-glycerol 3-phosphate (15-methyl-hexadecanoyl, iso-C17) → 1,2-Diisoheptadecanoyl-sn-glycerol + hydrogenphosphate | cytosol | 3.1.3.4 | - | -
isoheptadecanoyl-Diacylglycerol kinase | 1,2-Diisoheptadecanoyl-sn-glycerol + ATP → ADP + proton + 1,2-diisoheptadecanoyl-sn-glycerol 3-phosphate (15-methyl-hexadecanoyl, iso-C17) | cytosol | 2.7.1.107 | EUR_02880 | -
glycerol-3-phosphate cytidylyltransferase | CTP + Glycerol 3-phosphate + proton → CDPglycerol + Diphosphate | cytosol | 2.7.7.39 | - | -
Glycerol-3-Phosphate Dehydrogenase (NAD) | Glycerol 3-phosphate + Nicotinamide adenine dinucleotide ⇌ Dihydroxyacetone phosphate + proton + Nicotinamide adenine dinucleotide - reduced | cytosol | 1.1.1.94 | EUR_18540 | -
glycerol-3-phosphate dehydrogenase (NADP) | Glycerol 3-phosphate + Nicotinamide adenine dinucleotide phosphate → Dihydroxyacetone phosphate + proton + Nicotinamide adenine dinucleotide phosphate - reduced | cytosol | 1.1.1.94 | EUR_18540 | -
Phosphatidylserine syntase (n-C14:0) | CDP-1,2-ditetradecanoylglycerol + L-serine → CMP + proton + phosphatidylserine (ditetradecanoyl, n-C14:0) | cytosol | 2.7.8.8 | EUR_25770 | -
Phosphatidylserine decarboxylase (n-C14:0) | proton + phosphatidylserine (ditetradecanoyl, n-C14:0) → Carbon dioxide + phosphatidylethanolamine (ditetradecanoyl, n-C14:0) | cytosol | 4.1.1.65 | EUR_25780 | -
diacylglycerol kinase (n-C12:0) | 1,2-Diacyl-sn-glycerol (didodecanoyl, n-C12:0) + ATP → ADP + proton + 1,2-didodecanoyl-sn-glycerol 3-phosphate | cytosol | 2.7.1.107 | EUR_02880 | -
diacylglycerol kinase (n-C14:0) | 1,2-Diacyl-sn-glycerol (ditetradecanoyl, n-C14:0) + ATP → ADP + proton + 1,2-ditetradecanoyl-sn-glycerol 3-phosphate | cytosol | 2.7.1.107 | EUR_02880 | -
diacylglycerol kinase (n-C14:1) | 1,2-Diacyl-sn-glycerol (ditetradec-7-enoyl, n-C14:1) + ATP → ADP + proton + 1,2-ditetradec-7-enoyl-sn-glycerol 3-phosphate | cytosol | 2.7.1.107 | EUR_02880 | -
diacylglycerol kinase (n-C16:0) | 1,2-Diacyl-sn-glycerol (dihexadecanoyl, n-C16:0) + ATP → ADP + proton + 1,2-dihexadecanoyl-sn-glycerol 3-phosphate | cytosol | 2.7.1.107 | EUR_02880 | -
diacylglycerol kinase (n-C16:1) | 1,2-Diacyl-sn-glycerol (dihexadec-9-enoyl, n-C16:1) + ATP → ADP + proton + 1,2-dihexadec-9-enoyl-sn-glycerol 3-phosphate | cytosol | 2.7.1.107 | EUR_02880 | -
diacylglycerol kinase (n-C18:1) | 1,2-Diacyl-sn-glycerol (dioctadec-11-enoyl, n-C18:1) + ATP → ADP + proton + 1,2-dioctadec-11-enoyl-sn-glycerol 3-phosphate | cytosol | 2.7.1.107 | EUR_02880 | -
Glycerophosphodiester Phosphodiesterase (Glycerophosphocholine) | sn-Glycero-3-phosphocholine + Water → Choline + Glycerol 3-phosphate + proton | cytosol | 3.1.4.2, 3.1.4.46 | EUR_00600 | -
anteisopentadecanoyl-Diacylglycerol kinase | 1,2-Dianteisopentadecanoyl-sn-glycerol + ATP → ADP + proton + 1,2-dianteisopentadecanoyl-sn-glycerol 3-phosphate (12-methyl-tetradecanoyl, anteiso-C15) | cytosol | 2.7.1.107 | EUR_02880 | -
isohexadecanoyl-Diacylglycerol kinase | 1,2-Diisohexadecanoyl-sn-glycerol + ATP → ADP + proton + 1,2-diisohexadecanoyl-sn-glycerol 3-phosphate (14-methyl-pentadecanoyl, iso-C16) | cytosol | 2.7.1.107 | EUR_02880 | -
isopentadecanoyl-Diacylglycerol kinase | 1,2-Diisopentadecanoyl-sn-glycerol + ATP → ADP + proton + 1,2-diisopentadecanoyl-sn-glycerol 3-phosphate (13-methyl-tetradecanoyl, iso-C15) | cytosol | 2.7.1.107 | EUR_02880 | -
isotetradecanoyl-Diacylglycerol kinase | 1,2-Diisotetradecanoyl-sn-glycerol + ATP → ADP + proton + 1,2-diisotetradecanoyl-sn-glycerol 3-phosphate (12-methyl-tridecanoyl, iso-C14) | cytosol | 2.7.1.107 | EUR_02880 | -
Lysophospholipase L1 (2-acylglycerophosphoethanolamine, n-C12:0) | 1-Acyl-sn-glycero-3-phosphoethanolamine (n-C12:0) + Water → laurate + sn-Glycero-3-phosphoethanolamine + proton | cytosol | 3.1.1.5 | EUR_24760 | -
Glycerophosphodiester phosphodiesterase (Glycerophosphoethanolamine) | sn-Glycero-3-phosphoethanolamine + Water → Ethanolamine + Glycerol 3-phosphate + proton | cytosol | 3.1.4.46 | EUR_00600 | -
Lysophospholipase L1 (2-acylglycerophosphoethanolamine, n-C14:0) | 1-Acyl-sn-glycero-3-phosphoethanolamine (n-C14:0) + Water → sn-Glycero-3-phosphoethanolamine + proton + tetradecanoate (n-C14:0) | cytosol | 3.1.1.5 | EUR_24760 | -
Lysophospholipase L1 (2-acylglycerophosphoethanolamine, n-C14:1) | 1-Acyl-sn-glycero-3-phosphoethanolamine (n-C14:1) + Water → sn-Glycero-3-phosphoethanolamine + proton + tetradecenoate (n-C14:1) | cytosol | 3.1.1.5 | EUR_24760 | -
Lysophospholipase L1 (2-acylglycerophosphoethanolamine, n-C16:0) | 1-Acyl-sn-glycero-3-phosphoethanolamine (n-C16:0) + Water → sn-Glycero-3-phosphoethanolamine + proton + Hexadecanoate (n-C16:0) | cytosol | 3.1.1.5 | EUR_24760 | -
Lysophospholipase L1 (2-acylglycerophosphoethanolamine, n-C16:1) | 1-Acyl-sn-glycero-3-phosphoethanolamine (n-C16:1) + Water → sn-Glycero-3-phosphoethanolamine + proton + Hexadecenoate (n-C16:1) | cytosol | 3.1.1.5 | EUR_24760 | -
Lysophospholipase L1 (2-acylglycerophosphoethanolamine, n-C18:0) | 1-Acyl-sn-glycero-3-phosphoethanolamine (n-C18:0) + Water → sn-Glycero-3-phosphoethanolamine + proton + octadecanoate (n-C18:0) | cytosol | 3.1.1.5 | EUR_24760 | -
Lysophospholipase L1 (2-acylglycerophosphoethanolamine, n-C18:1) | 1-Acyl-sn-glycero-3-phosphoethanolamine (n-C18:1) + Water → sn-Glycero-3-phosphoethanolamine + proton + octadecenoate (n-C18:1) | cytosol | 3.1.1.5 | EUR_24760 | -
Lysophospholipase L1 (2-acylglycerophosphoglycerol, n-C12:0) | 1-Acyl-sn-glycero-3-phosphoglycerol (n-C12:0) + Water → laurate + Glycerophosphoglycerol + proton | cytosol | 3.1.1.5 | EUR_24760 | -
Glycerophosphodiester phosphodiesterase (Glycerophosphoglycerol) | Glycerophosphoglycerol + Water → Glycerol 3-phosphate + Glycerol + proton | cytosol | 3.1.4.46 | EUR_00600 | -
Lysophospholipase L1 (2-acylglycerophosphoglycerol, n-C14:0) | 1-Acyl-sn-glycero-3-phosphoglycerol (n-C14:0) + Water → Glycerophosphoglycerol + proton + tetradecanoate (n-C14:0) | cytosol | 3.1.1.5 | EUR_24760 | -
Lysophospholipase L1 (2-acylglycerophosphoglycerol, n-C14:1) | 1-Acyl-sn-glycero-3-phosphoglycerol (n-C14:1) + Water → Glycerophosphoglycerol + proton + tetradecenoate (n-C14:1) | cytosol | 3.1.1.5 | EUR_24760 | -
Lysophospholipase L1 (2-acylglycerophosphoglycerol, n-C16:0) | 1-Acyl-sn-glycero-3-phosphoglycerol (n-C16:0) + Water → Glycerophosphoglycerol + proton + Hexadecanoate (n-C16:0) | cytosol | 3.1.1.5 | EUR_24760 | -
Lysophospholipase L1 (2-acylglycerophosphoglycerol, n-C16:1) | 1-Acyl-sn-glycero-3-phosphoglycerol (n-C16:1) + Water → Glycerophosphoglycerol + proton + Hexadecenoate (n-C16:1) | cytosol | 3.1.1.5 | EUR_24760 | -
Lysophospholipase L1 (2-acylglycerophosphoglycerol, n-C18:0) | 1-Acyl-sn-glycero-3-phosphoglycerol (n-C18:0) + Water → Glycerophosphoglycerol + proton + octadecanoate (n-C18:0) | cytosol | 3.1.1.5 | EUR_24760 | -
Lysophospholipase L1 (2-acylglycerophosphoglycerol, n-C18:1) | 1-Acyl-sn-glycero-3-phosphoglycerol (n-C18:1) + Water → Glycerophosphoglycerol + proton + octadecenoate (n-C18:1) | cytosol | 3.1.1.5 | EUR_24760 | -
Lysophospholipase L2 (2-acylglycerophosphotidate, n-C12:0) | 2-dodecanoyl-sn-glycerol 3-phosphate + Water → laurate + Glycerol 3-phosphate + 2 proton | cytosol | 3.1.1.5 | EUR_24760 | -
Lysophospholipase L2 (2-acylglycerophosphotidate, n-C14:0) | 2-tetradecanoyl-sn-glycerol 3-phosphate + Water → Glycerol 3-phosphate + 2 proton + tetradecanoate (n-C14:0) | cytosol | 3.1.1.5 | EUR_24760 | -
Lysophospholipase L2 (2-acylglycerophosphotidate, n-C14:1) | 2-tetradec-7-enoyl-sn-glycerol 3-phosphate + Water → Glycerol 3-phosphate + 2 proton + tetradecenoate (n-C14:1) | cytosol | 3.1.1.5 | EUR_24760 | -
Lysophospholipase L2 (2-acylglycerophosphotidate, n-C16:0) | 2-hexadecanoyl-sn-glycerol 3-phosphate + Water → Glycerol 3-phosphate + 2 proton + Hexadecanoate (n-C16:0) | cytosol | 3.1.1.5 | EUR_24760 | -
Lysophospholipase L2 (2-acylglycerophosphotidate, n-C16:1) | 2-hexadec-9-enoyl-sn-glycerol 3-phosphate + Water → Glycerol 3-phosphate + 2 proton + Hexadecenoate (n-C16:1) | cytosol | 3.1.1.5 | EUR_24760 | -
Lysophospholipase L2 (2-acylglycerophosphotidate, n-C18:0) | 2-octadecanoyl-sn-glycerol 3-phosphate + Water → Glycerol 3-phosphate + 2 proton + octadecanoate (n-C18:0) | cytosol | 3.1.1.5 | EUR_24760 | -
Lysophospholipase L2 (2-acylglycerophosphotidate, n-C18:1) | 2-octadec-11-enoyl-sn-glycerol 3-phosphate + Water → Glycerol 3-phosphate + 2 proton + octadecenoate (n-C18:1) | cytosol | 3.1.1.5 | EUR_24760 | -
Lysophospholipase L2 (2-acylglycerophosphoethanolamine, n-C12:0) | 2-Acyl-sn-glycero-3-phosphoethanolamine (n-C12:0) + Water → laurate + sn-Glycero-3-phosphoethanolamine + proton | cytosol | 3.1.1.5 | EUR_24760 | -
Lysophospholipase L2 (2-acylglycerophosphoethanolamine, n-C14:0) | 2-Acyl-sn-glycero-3-phosphoethanolamine (n-C14:0) + Water → sn-Glycero-3-phosphoethanolamine + proton + tetradecanoate (n-C14:0) | cytosol | 3.1.1.5 | EUR_24760 | -
Lysophospholipase L2 (2-acylglycerophosphoethanolamine, n-C14:1) | 2-Acyl-sn-glycero-3-phosphoethanolamine (n-C14:1) + Water → sn-Glycero-3-phosphoethanolamine + proton + tetradecenoate (n-C14:1) | cytosol | 3.1.1.5 | EUR_24760 | -
Lysophospholipase L2 (2-acylglycerophosphoethanolamine, n-C16:0) | 2-Acyl-sn-glycero-3-phosphoethanolamine (n-C16:0) + Water → sn-Glycero-3-phosphoethanolamine + proton + Hexadecanoate (n-C16:0) | cytosol | 3.1.1.5 | EUR_24760 | -
Lysophospholipase L2 (2-acylglycerophosphoethanolamine, n-C16:1) | 2-Acyl-sn-glycero-3-phosphoethanolamine (n-C16:1) + Water → sn-Glycero-3-phosphoethanolamine + proton + Hexadecenoate (n-C16:1) | cytosol | 3.1.1.5 | EUR_24760 | -
Lysophospholipase L2 (2-acylglycerophosphoethanolamine, n-C18:0) | 2-Acyl-sn-glycero-3-phosphoethanolamine (n-C18:0) + Water → sn-Glycero-3-phosphoethanolamine + proton + octadecanoate (n-C18:0) | cytosol | 3.1.1.5 | EUR_24760 | -
Lysophospholipase L2 (2-acylglycerophosphoethanolamine, n-C18:1) | 2-Acyl-sn-glycero-3-phosphoethanolamine (n-C18:1) + Water → sn-Glycero-3-phosphoethanolamine + proton + octadecenoate (n-C18:1) | cytosol | 3.1.1.5 | EUR_24760 | -
Lysophospholipase L2 (2-acylglycerophosphoglycerol, n-C12:0) | 2-Acyl-sn-glycero-3-phosphoglycerol (n-C12:0) + Water → laurate + Glycerophosphoglycerol + proton | cytosol | 3.1.1.5 | EUR_24760 | -
Lysophospholipase L2 (2-acylglycerophosphoglycerol, n-C14:0) | 2-Acyl-sn-glycero-3-phosphoglycerol (n-C14:0) + Water → Glycerophosphoglycerol + proton + tetradecanoate (n-C14:0) | cytosol | 3.1.1.5 | EUR_24760 | -
Lysophospholipase L2 (2-acylglycerophosphoglycerol, n-C14:1) | 2-Acyl-sn-glycero-3-phosphoglycerol (n-C14:1) + Water → Glycerophosphoglycerol + proton + tetradecenoate (n-C14:1) | cytosol | 3.1.1.5 | EUR_24760 | -
Lysophospholipase L2 (2-acylglycerophosphoglycerol, n-C16:0) | 2-Acyl-sn-glycero-3-phosphoglycerol (n-C16:0) + Water → Glycerophosphoglycerol + proton + Hexadecanoate (n-C16:0) | cytosol | 3.1.1.5 | EUR_24760 | -
Lysophospholipase L2 (2-acylglycerophosphoglycerol, n-C16:1) | 2-Acyl-sn-glycero-3-phosphoglycerol (n-C16:1) + Water → Glycerophosphoglycerol + proton + Hexadecenoate (n-C16:1) | cytosol | 3.1.1.5 | EUR_24760 | -
Lysophospholipase L2 (2-acylglycerophosphoglycerol, n-C18:0) | 2-Acyl-sn-glycero-3-phosphoglycerol (n-C18:0) + Water → Glycerophosphoglycerol + proton + octadecanoate (n-C18:0) | cytosol | 3.1.1.5 | EUR_24760 | -
Lysophospholipase L2 (2-acylglycerophosphoglycerol, n-C18:1) | 2-Acyl-sn-glycero-3-phosphoglycerol (n-C18:1) + Water → Glycerophosphoglycerol + proton + octadecenoate (n-C18:1) | cytosol | 3.1.1.5 | EUR_24760 | -

Subsystem: Glycerophospholipid metabolism